Bacteroidota (hariszaf/metabolic_toy_model): Folate biosynthesis
Organism: an organism or community that the file does not name
16 reactions and 16 genes.
The model file names no subsystems; reactions are grouped by the subsystem or pathway that their identifiers have in BiGG, VMH, KEGG or MetaCyc, so a group may be only a fragment of its pathway.

1. 5,6,7,8-tetrahydrobiopterin:NAD+ oxidoreductase (rxn01313_c0), EC 1.5.1.34, 1.6.99.7
   NADH + H+ + Dihydrobiopterin ⇌ NAD + Tetrahydrobiopterin  (cytosol)
   Genes: ENSB:j-L2RqYuLg2b6v0 or ENSB:nJGhuqrbF3w-n-L or ENSB:Fwr8XfIWeKvn9rg

2. 5,6,7,8-tetrahydrobiopterin:NADP+ oxidoreductase (rxn01314_c0), EC 1.5.1.34
   NADPH + H+ + Dihydrobiopterin ⇌ NADP + Tetrahydrobiopterin  (cytosol)
   Genes: ENSB:j-L2RqYuLg2b6v0 or ENSB:nJGhuqrbF3w-n-L or ENSB:Fwr8XfIWeKvn9rg

3. chorismate:L-glutamine aminotransferase (rxn01257_c0), EC 2.6.1.85
   L-Glutamine + Chorismate ⇌ L-Glutamate + ADC  (cytosol)
   Genes: ENSB:776jimyZnQmPxjA or ENSB:gO86441qbpKMf5P

4. 7,8-dihydropteroate:L-glutamate ligase (ADP-forming) (rxn01603_c0), EC 6.3.2.12, 6.3.2.17
   ATP + L-Glutamate + Dihydropteroate → ADP + Phosphate + H+ + Dihydrofolate  (cytosol)
   Genes: ENSB:_LgqUebFFZkyrzk and ENSB:_LgqUebFFZkyrzk

5. Tetrahydrofolate:L-glutamate gamma-ligase (ADP-forming) (rxn00689_c0), EC 6.3.2.17
   ATP + L-Glutamate + Tetrahydrofolate → ADP + Phosphate + H+ + THF-L-glutamate  (cytosol)
   Genes: ENSB:_LgqUebFFZkyrzk

6. 4-amino-4-deoxychorismate pyruvate-lyase (rxn03841_c0), EC 4.1.3.38
   ADC → Pyruvate + H+ + ABEE  (cytosol)
   Genes: ENSB:nfl3BOPcpPFV-no

7. 2-amino-4-hydroxy-6-hydroxymethyl-7,8-dihydropteridine-diphosphate:4-aminobenzoate 2-amino-4-hydroxydihydropteridine-6-methenyltransferase (rxn02201_c0), EC 2.5.1.15
   ABEE + 2-Amino-4-hydroxy-6-hydroxymethyl-7-8-dihydropteridinediphosphate → PPi + H+ + Dihydropteroate  (cytosol)
   Genes: ENSB:H_ol7qqWPMXBNJx or ENSB:MDlI9tSHUD0xLTe

8. 2-amino-4-hydroxy-6-hydroxymethyl-7,8-dihydropteridine:4-aminobenzoate 2-amino-4-hydroxydihydropteridine-6-methenyltransferase (rxn02200_c0), EC 2.5.1.15
   ABEE + 6-hydroxymethyl dihydropterin ⇌ H2O + Dihydropteroate  (cytosol)
   Genes: ENSB:H_ol7qqWPMXBNJx or ENSB:MDlI9tSHUD0xLTe

9. GTP 8,9-hydrolase (rxn00302_c0), EC 3.5.4.16
   H2O + GTP → Formamidopyrimidine nucleoside triphosphate  (cytosol)
   Genes: ENSB:oTvhn_plpCsZ1vO

10. formamidopyrimidine nucleoside triphosphate amidohydrolase (rxn03419_c0), EC 3.5.4.16
   H2O + Formamidopyrimidine nucleoside triphosphate ⇌ Formate + H+ + 2,5-Diaminopyrimidine nucleoside triphosphate  (cytosol)
   Genes: ENSB:oTvhn_plpCsZ1vO

11. 2,5-Diaminopyrimidine nucleoside triphosphate mutase (rxn03421_c0), EC 3.5.4.16
   2,5-Diaminopyrimidine nucleoside triphosphate ⇌ 2,5-Diamino-6-(5'-triphosphoryl-3',4'-trihydroxy-2'-oxopentyl)- amino-4-oxopyrimidine  (cytosol)
   Genes: ENSB:oTvhn_plpCsZ1vO

12. 2-Amino-4-hydroxy-6-(erythro-1,2,3-trihydroxypropyl) dihydropteridine triphosphate hydrolase (rxn03174_c0), EC 3.5.4.16
   2,5-Diamino-6-(5'-triphosphoryl-3',4'-trihydroxy-2'-oxopentyl)- amino-4-oxopyrimidine → H2O + 7,8-Dihydroneopterin 3'-triphosphate  (cytosol)
   Genes: ENSB:Nvzwce4ELXn6nKZ or ENSB:oTvhn_plpCsZ1vO

13. 2-amino-4-hydroxy-6-(erythro-1,2,3-trihydroxypropyl) dihydropteridine triphosphate lyase (rxn02986_c0), EC 4.2.3.12
   7,8-Dihydroneopterin 3'-triphosphate ⇌ Triphosphate + 6-Pyruvoyltetrahydropterin  (cytosol)
   Genes: ENSB:ukIdsGODqv6HGcO

14. 2-Amino-4-hydroxy-6-(erythro-1,2,3-trihydroxypropyl) dihydropteridine triphosphate phosphohydrolase (alkaline optimum) (rxn03167_c0), EC 3.1.3.1
   3 H2O + 7,8-Dihydroneopterin 3'-triphosphate → 3 Phosphate + 3 H+ + Dihydroneopterin  (cytosol)
   Genes: ENSB:3ognxakJ-Xu8FFL or ENSB:zBmRFJFlT7QAonq or ENSB:PrEQMCtVTANpJ5E

15. 2-amino-4-hydroxy-6-(D-erythro-1,2,3-trihydroxypropyl)-7,8-dihydropteridine glycolaldehyde-lyase (rxn02504_c0), EC 4.1.2.25
   Dihydroneopterin ⇌ Glycolaldehyde + 6-hydroxymethyl dihydropterin  (cytosol)
   Genes: ENSB:nRlJW-l7u_ms1oz

16. ATP:2-amino-4-hydroxy-6-hydroxymethyl-7,8-dihydropteridine 6'-pyrophosphotransferase (rxn02503_c0), EC 2.7.6.3
   ATP + 6-hydroxymethyl dihydropterin → AMP + H+ + 2-Amino-4-hydroxy-6-hydroxymethyl-7-8-dihydropteridinediphosphate  (cytosol)
   Genes: ENSB:MDlI9tSHUD0xLTe